AGORA2 Escherichia coli EC1849: Sulfur metabolism
Organism: Escherichia coli EC1849
12 reactions and 21 genes.

1. S-Alkyl-L-cysteine S-oxide alkyl-sulfenate-lyase (ACOASL)
   S-Alkyl-L-cysteine S-oxide <=> 2-aminoacrylic acid + Alkyl sulfenate  (cytosol)
   Genes: WP_001302355.1 or BD85_RS07505

2. thiol-containing-reductant:hydroperoxide oxidoreductase (H2O2OR)
   2 Aryl thiol + Hydroperoxide <=> H2O + alcohol + Oxidized thiol-containing reductant (R-S-S-R)  (cytosol)
   Genes: WP_000152320.1 or WP_001068682.1

3. S-Methyl-3-phospho-1-thio-D-glycerate phosphohydrolase (MPTGPH)
   H2O + S-Methyl-3-phospho-1-thio-D-glycerate <=> H+ + S-Methyl-1-thio-D-glycerate + phosphate  (cytosol)
   Genes: BD85_RS05870 or WP_000032691.1

4. Sulfoacetaldehyde acetyltransferase (SACALDACT), EC 2.3.3.15
   phosphate + Sulfoacetaldehyde => Acetyl phosphate + H+ + Sulfite  (cytosol)
   Genes: BD85_RS23145 or WP_001285914.1

5. sulfite reductase (NADPH2) (SULRi), EC 1.8.1.2
   5 H+ + 3 NADPH + Sulfite => 3 H2O + Hydrogen sulfide + 3 NADP+  (cytosol)
   Genes: 1005544.3.3473_14.peg or 1005544.3.3474_15.peg

6. Thiosulfate thiol sulfurtransferase (TSULST)
   2 Reduced glutathione + thiosulfate(2-) <=> Oxidized glutathione + Hydrogen sulfide + Sulfite  (cytosol)
   Genes: WP_000144581.1
   MetaNetX MNXR84885

7. Thiosulfate Sulfurtransferase (THSFST), EC 2.8.1.1
   hydrogen cyanide + thiosulfate(2-) <=> H+ + Sulfite + thiocyanate  (cytosol)
   Genes: BD85_RS05665
   MetaNetX MNXR68599

8. Sulfate adenyltransferase (SADT2), EC 2.7.7.4
   ATP + GTP + H2O + sulfate => 5-adenylyl sulfate(2-) + GDP + phosphate + Diphosphate  (cytosol)
   Genes: (WP_000372111.1 or BD85_RS08810) and BD85_RS08815
   MetaNetX MNXR69878

9. Taurine dioxygenase (TAUDO), EC 1.14.11.17
   2-Oxoglutarate + O2 + Taurine => Aminoacetaldehyde + CO2 + H+ + Sulfite + Succinate  (cytosol)
   Genes: BD85_RS22970
   MetaNetX MNXR69939

10. FMN-dependent monooxygenase taurine (TFMO2)
   Reduced FMN + O2 + Taurine => Aminoacetaldehyde + FMN + H2O + H+ + Sulfite  (cytosol)
   Genes: BD85_RS20090 or WP_000055981.1
   MetaNetX MNXR82821

11. AMP,sulfite:thioredoxin-disulfide oxidoreductase(adenosine-5-phosphosulfate-forming) (PAAMOR), EC 1.8.4.10
   H2O + Phosphoadenosine phosphosulfate + Reduced thioredoxin => AMP + 2 H+ + phosphate + Sulfite + Oxidized thioredoxin  (cytosol)
   Genes: BD85_RS08760 and unknown gene
   MetaNetX MNXR81713

12. Thioredoxin reductase (EC 1.8.1.9) (TRDRr)
   H+ + NADPH + Oxidized thioredoxin <=> NADP+ + Reduced thioredoxin  (cytosol)
   Genes: WP_000537418.1 or BD85_RS20315
   MetaNetX MNXR84310